Subdoligranulum_variabile (ChildrenGutMicrobialGEMs), a genome-scale metabolic model of Subdoligranulum variabile: subsystems with one or two reactions

Taurine and hypotaurine metabolism
1. ATP:acetate phosphotransferase, EC 2.7.2.1
   H+ + ATP + Acetate <-> Acetylphosphate + ADP  (cytosol)
2. Acetyl-CoA:orthophosphate acetyltransferase, EC 2.3.1.8
   H+ + Acetyl-CoA + Phosphate <-> Acetylphosphate + CoA  (cytosol)

Benzoate degradation
1. 4-Carboxymuconolactone carboxy-lyase, EC 4.1.1.44
   H+ + 4-Carboxymuconolactone -> 3-oxoadipate-enol-lactone + CO2  (cytosol)
2. (S)-3-Hydroxybutanoyl-CoA:NADP+ oxidoreductase, EC 1.1.1.157
   NADP + (S)-3-Hydroxybutyryl-CoA <-> H+ + NADPH + Acetoacetyl-CoA  (cytosol)

Lipopolysaccharide biosynthesis
1. 3-Deoxy-D-manno-octulosonate-8-phosphate 8-phosphohydrolase, EC 3.1.3.45
   H2O + 3-Deoxy-D-manno-octulosonate8-phosphate -> H+ + Phosphate + KDO  (cytosol)
2. CTP:3-deoxy-D-manno-octulosonate cytidylyltransferase, EC 2.7.7.38
   CTP + KDO -> PPi + CMP-KDO  (cytosol)

Selenocompound metabolism
1. ATP:selenide, water phosphotransferase, EC 2.7.9.3
   ATP + H2O + Selenide <-> 2 H+ + Phosphate + AMP + Selenophosphate  (cytosol)

D-Alanine metabolism
1. L-Alanine racemase, EC 5.1.1.1
   L-Alanine <-> D-Alanine  (cytosol)
2. D-AlanineD-Alanine ligase (ADP-forming), EC 6.3.2.4
   ATP + 2 D-Alanine -> H+ + ADP + Phosphate + Ala-Ala  (cytosol)

Glutathione metabolism
1. membrane alanyl aminopeptidase, EC 3.4.11.1
   H2O + Cys-Gly <-> Glycine + L-Cysteine  (cytosol)
2. glutathione hydralase (periplasmic), EC 2.3.2.2
   L-Glutamate + Cys-Gly -> H2O + GSH  (cytosol)
   Genes: unknown gene

Fatty acid degradation
1. (S)-3-Hydroxybutanoyl-CoA:NAD+ oxidoreductase, EC 1.1.1.211
   NAD + (S)-3-Hydroxybutyryl-CoA <-> H+ + NADH + Acetoacetyl-CoA  (cytosol)
2. Acetyl-CoA:acetyl-CoA C-acetyltransferase, EC 2.3.1.16
   2 Acetyl-CoA <-> CoA + Acetoacetyl-CoA  (cytosol)

Tropane, piperidine and pyridine alkaloid biosynthesis
1. 2-Aminoadipate 6-semialdehyde, EC 1.4.1.18
   2-Aminoadipate 6-semialdehyde -> H+ + H2O + delta1-Piperideine-6-L-carboxylate  (cytosol)
   Genes: unknown gene

Carbon metabolism
1. 2-Oxogluterate dehydrogenase, EC 1.2.4.2
   CoA + NAD + 2-Oxoglutarate -> CO2 + NADH + Succinyl-CoA  (cytosol)
   Genes: unknown gene

beta-Alanine metabolism
1. L-Aspartate 1-carboxy-lyase, EC 4.1.1.11
   H+ + L-Aspartate -> CO2 + beta-Alanine  (cytosol)
   Genes: unknown gene

Toluene degradation
1. 4-hydroxybenzaldehyde:NAD+ oxidoreductase, EC 1.2.1.28
   H2O + NAD + p-Hydroxybenzaldehyde -> 2 H+ + NADH + 4-Hydroxybenzoate  (cytosol)
   Genes: unknown gene